One subsystem of AGORA2 Acinetobacter baumannii Naval 81, a genome-scale metabolic model of Acinetobacter baumannii Naval 81, version 2.01: 4 reactions and 7 genes.

1. 2,5-dioxopentanoate:NADP+ 5-oxidoreductase, EC 1.2.1.3, 1.2.1.26
   2,5-Dioxopentanoate + H2O + NADP+ <-> 2-Oxoglutarate + 2 H+ + NADPH  (cytosol)
   Genes: ACINNAV81_RS05840 or ACINNAV81_RS06950 or ACINNAV81_RS09590 or ACINNAV81_RS09810

2. arabinose-5-phosphate isomerase, EC 5.3.1.13
   D-ribulose 5-phosphate(2-) <-> D-Arabinose 5-phosphate  (cytosol)
   Genes: ACINNAV81_RS06495

3. L-ribulose-5-phosphate 3-epimerase, EC 5.1.3.22, 5.-.-.-
   L-Ribulose 5-phosphate <-> L-Xylulose 5-phosphate  (cytosol)
   Genes: 903898.3.2990_38.peg

4. D-Xylonate hydro-lyase, EC 4.2.1.82
   D-Xylonate -> 2-Dehydro-3-deoxy-D-xylonate + H2O  (cytosol)
   Genes: ACINNAV81_RS09585

Subsystem: Pentose and glucuronate interconversions